One subsystem of AGORA2 Citrobacter amalonaticus Y19, a genome-scale metabolic model of Citrobacter amalonaticus Y19, version 2.01: 4 reactions and 4 genes.

1. Adenine Phosphoribosyltransferase, EC 2.4.2.7, 2.4.2.8
   Adenine + 5-Phospho-alpha-D-ribose 1-diphosphate => AMP + Diphosphate  (cytosol)
   Genes: g.240294.CDS.1157
   Rhea 16612; KEGG R00190; MetaNetX MNXR95482

2. Guanine Phosphoribosyltransferase, EC 2.4.2.22, 2.4.2.7, 2.4.2.8
   Guanine + 5-Phospho-alpha-D-ribose 1-diphosphate => GMP + Diphosphate  (cytosol)
   Genes: g.240294.CDS.3700 or g.240294.CDS.1351
   Rhea 25427; KEGG R01229; MetaNetX MNXR100409

3. Hypoxanthine Phosphoribosyltransferase (Hypoxanthine), EC 2.4.2.8
   Hypoxanthine + 5-Phospho-alpha-D-ribose 1-diphosphate => IMP + Diphosphate  (cytosol)
   Genes: g.240294.CDS.3700
   Rhea 17976; KEGG R01132; MetaNetX MNXR100752

4. uracil phosphoribosyltransferase, EC 2.4.2.9
   5-Phospho-alpha-D-ribose 1-diphosphate + uracil => Diphosphate + UMP  (cytosol)
   Genes: g.240294.CDS.1144 and unknown gene
   KEGG R00966; MetaNetX MNXR105142

Genes: g.240294.CDS.1157, g.240294.CDS.3700, g.240294.CDS.1351, g.240294.CDS.1144

Subsystem: Nucleotide salvage pathway